D-Alanine metabolism in an organism or community that the file does not name
Subsystem of SR_BR (itsamit/BovineGut), a genome-scale metabolic model of an organism or community that the file does not name. It holds 4 reactions and 3 genes.
The model file names no subsystems; reactions are grouped by the subsystem or pathway that their identifiers have in BiGG, VMH, KEGG or MetaCyc, so a group may be only a fragment of its pathway.

1. alanine racemase, EC 5.1.1.1
   L-Alanine <-> D-Alanine  (c0sr)
   Genes: fig|6666666.1104745.peg.2656 or fig|6666666.1104745.peg.1977

2. D-AlanineD-Alanine ligase (ADP-forming), EC 6.3.2.4
   ATP + 2 D-Alanine -> H+ + Phosphate + Ala-Ala + ADP  (c0sr)
   Genes: unknown gene

3. alanine racemase, EC 5.1.1.1
   L-Alanine <-> D-Alanine  (c0br)
   Genes: fig|6666666.1104739.peg.724

4. D-AlanineD-Alanine ligase (ADP-forming), EC 6.3.2.4
   ATP + 2 D-Alanine -> Ala-Ala + ADP + H+ + Phosphate  (c0br)
   Genes: unknown gene